Pathway: Nucleotide metabolism - Candidatus Gromoviella agglomerans
KEGG pathway gagg01232
Organism: Candidatus Gromoviella agglomerans (Prokaryotes > Bacteria > Alphaproteobacteria > Gromoviella)
The steps and any description are KEGG's general ones. This genome's genes are matched to them by orthology.
Class: Pathway map

## Deoxyribonucleotide biosynthesis, ADP/GDP/CDP/UDP => dATP/dGTP/dCTP/dUTP (module M00053, complete in this genome)
(1) ADP => dADP. dADP + Thioredoxin disulfide + H2O <=> Thioredoxin + ADP (R02017, EC 1.17.4.1). Catalysed by ribonucleoside-diphosphate reductase alpha chain: Gromo_00278; ribonucleoside-diphosphate reductase beta chain: Gromo_00267.
(2) dADP <=> dATP. ATP + dADP <=> ADP + dATP (R01137, EC 2.7.4.6). Catalysed by nucleoside-diphosphate kinase: Gromo_00436.
(3) New starting compound: GDP => dGDP. dGDP + Thioredoxin disulfide + H2O <=> GDP + Thioredoxin (R02019, EC 1.17.4.1). Catalysed by ribonucleoside-diphosphate reductase alpha chain: Gromo_00278; ribonucleoside-diphosphate reductase beta chain: Gromo_00267.
(4) dGDP <=> dGTP. ATP + dGDP <=> ADP + dGTP (R01857, EC 2.7.4.6). Catalysed by nucleoside-diphosphate kinase: Gromo_00436.
(5) New starting compound: CDP => dCDP. dCDP + Thioredoxin disulfide + H2O <=> Thioredoxin + CDP (R02024, EC 1.17.4.1). Catalysed by ribonucleoside-diphosphate reductase alpha chain: Gromo_00278; ribonucleoside-diphosphate reductase beta chain: Gromo_00267.
(6) dCDP <=> dCTP. ATP + dCDP <=> ADP + dCTP (R02326, EC 2.7.4.6). Catalysed by nucleoside-diphosphate kinase: Gromo_00436.
(7) New starting compound: UDP <=> dUDP. dUDP + Thioredoxin disulfide + H2O <=> Thioredoxin + UDP (R02018, EC 1.17.4.1). Catalysed by ribonucleoside-diphosphate reductase alpha chain: Gromo_00278; ribonucleoside-diphosphate reductase beta chain: Gromo_00267.
(8) dUDP <=> dUTP. ATP + dUDP <=> ADP + dUTP (R02331, EC 2.7.4.6). Catalysed by nucleoside-diphosphate kinase: Gromo_00436.

## Pyrimidine deoxyribonucleotide biosynthesis, UDP => dTTP (module M00938, partly present)
(1) UDP <=> dUDP. Reaction R02018 (Gromo_00278, Gromo_00267), as in step 7 of module M00053.
(2) dUDP <=> dUTP. Reaction R02331 (Gromo_00436), as in step 8 of module M00053.
(3) dUTP => dUMP. dUTP + H2O <=> dUMP + Diphosphate (R02100, EC 3.6.1.23). Catalysed by dUTP diphosphatase: Gromo_00059.
(4) dUMP => dTMP. Reaction R02101 or R06613. No gene is listed for this step.
(5) dTMP => dTDP. Reaction R02094. No gene is listed for this step.
(6) dTDP <=> dTTP. ATP + dTDP <=> ADP + dTTP (R02093, EC 2.7.4.6). Catalysed by nucleoside-diphosphate kinase: Gromo_00436.

## Pyrimidine ribonucleotide biosynthesis, UMP => UDP/UTP,CDP/CTP (module M00052, partly present)
(1) UMP <=> UDP. ATP + UMP <=> ADP + UDP (R00158, EC 2.7.4.22). Catalysed by uridylate kinase: Gromo_00370.
(2) UDP <=> UTP. ATP + UDP <=> ADP + UTP (R00156, EC 2.7.4.6). Catalysed by nucleoside-diphosphate kinase: Gromo_00436.
(3) UTP => CTP. Reaction R00571 or R00573. No gene is listed for this step.
(4) CTP <=> CDP. ATP + CDP <=> ADP + CTP (R00570, EC 2.7.4.6). Catalysed by nucleoside-diphosphate kinase: Gromo_00436.

## Adenine ribonucleotide biosynthesis, IMP => ADP,ATP (module M00049, partly present)
(1) IMP => N6-(1,2-Dicarboxyethyl)-AMP. Reaction R01135. No gene is listed for this step.
(2) N6-(1,2-Dicarboxyethyl)-AMP => AMP. Reaction R01083. No gene is listed for this step.
(3) AMP <=> ADP. ATP + AMP <=> 2 ADP (R00127, EC 2.7.4.3). Catalysed by adenylate kinase: Gromo_00496.
(4) ADP <=> ATP. ATP + NDP <=> ADP + Nucleoside triphosphate (R00331, EC 2.7.4.6). Catalysed by nucleoside-diphosphate kinase: Gromo_00436.

## Guanine ribonucleotide biosynthesis, IMP => GDP,GTP (module M00050, partly present)
(1) IMP => Xanthosine 5'-phosphate. Reaction R01130. No gene is listed for this step.
(2) Xanthosine 5'-phosphate => GMP. Reaction R01230 or R01231. No gene is listed for this step.
(3) GMP <=> GDP. ATP + GMP <=> ADP + GDP (R00332, EC 2.7.4.8). Catalysed by guanylate kinase: Gromo_00330.
(4) GDP <=> GTP. ATP + GDP <=> ADP + GTP (R00330, EC 2.7.4.6). Catalysed by nucleoside-diphosphate kinase: Gromo_00436.

## Further reactions
dGMP <=> dGDP. ATP + dGMP <=> ADP + dGDP (R02090, EC 2.7.4.8). Catalysed by guanylate kinase: Gromo_00330.
dTTP => dTMP. dTTP + H2O <=> dTMP + Diphosphate (R11323, EC 3.6.1.-). Catalysed by nucleoside triphosphate pyrophosphatase: Gromo_00067.
UTP => UMP. UTP + H2O <=> UMP + Diphosphate (R00662, EC 3.6.1.-). Catalysed by nucleoside triphosphate pyrophosphatase: Gromo_00067.
CTP => CMP. CTP + H2O <=> CMP + Diphosphate (R00515, EC 3.6.1.-). Catalysed by nucleoside triphosphate pyrophosphatase: Gromo_00067.
dIDP <=> dITP. ATP + dIDP <=> ADP + dITP (R03530, EC 2.7.4.6). Catalysed by nucleoside-diphosphate kinase: Gromo_00436.
IDP <=> ITP. ATP + IDP <=> ADP + ITP (R00722, EC 2.7.4.6). Catalysed by nucleoside-diphosphate kinase: Gromo_00436.
dAMP <=> dADP. ATP + dAMP <=> ADP + dADP (R01547, EC 2.7.4.3). Catalysed by adenylate kinase: Gromo_00496.

## Modules complete in this genome
Deoxyribonucleotide biosynthesis, ADP/GDP/CDP/UDP => dATP/dGTP/dCTP/dUTP (M00053)
